# Cardiolipin Biosynthesis CL(18:4(6Z,9Z,12Z,15Z)/16:0/22:6(4Z,7Z,10Z,13Z,16Z,19Z)/20:2(11Z,14Z)) (SMP0659767)

Organism: Rattus norvegicus
Category: Metabolite Pathway / Metabolic

## Summary
Cardiolipin (CL) is an important component of the inner mitochondrial membrane where it constitutes about 20% of the total lipid composition. It is essential for the optimal function of numerous enzymes that are involved in mitochondrial energy metabolism (Wikipedia). Cardiolipin biosynthesis occurs mainly in the mitochondria, but there also exists an alternative synthesis route for CDP-diacylglycerol that takes place in the endoplasmic reticulum. This second route may supplement this pathway. All membrane-localized enzymes are coloured dark green in the image. First, dihydroxyacetone phosphate (or glycerone phosphate) from glycolysis is used by the cytosolic enzyme glycerol-3-phosphate dehydrogenase [NAD(+)] to synthesize sn-glycerol 3-phosphate. Second, the mitochondrial outer membrane enzyme glycerol-3-phosphate acyltransferase esterifies an acyl-group to the sn-1 position of sn-glycerol 3-phosphate to form 1-acyl-sn-glycerol 3-phosphate (lysophosphatidic acid or LPA). Third, the enzyme 1-acyl-sn-glycerol-3-phosphate acyltransferase converts LPA into phosphatidic acid (PA or 1,2-diacyl-sn-glycerol 3-phosphate) by esterifying an acyl-group to the sn-2 position of the glycerol backbone. PA is then transferred to the inner mitochondrial membrane to continue cardiolipin synthesis. Fourth, magnesium-dependent phosphatidate cytidylyltransferase catalyzes the conversion of PA into CDP-diacylglycerol. Fifth, CDP-diacylglycerol--glycerol-3-phosphate 3-phosphatidyltransferase synthesizes phosphatidylglycerophosphate (PGP). Sixth, phosphatidylglycerophosphatase and protein-tyrosine phosphatase dephosphorylates PGP to form phosphatidylglycerol (PG). Last, cardiolipin synthase catalyzes the synthesis of cardiolipin by transferring a phosphatidyl group from a second CDP-diacylglycerol to PG. It requires a divalent metal cation cofactor.

## References
PMID 15057822, PMID 22673903, PMID 15489334, PMID 15632090